# Cardiolipin Biosynthesis CL(15:0/i-16:0/i-21:0/22:0) (SMP0663651)

Organism: Rattus norvegicus
Category: Metabolite Pathway / Metabolic
Propagated by homology from SMP0223138

## Description
Cardiolipin (CL) is an important component of the inner mitochondrial membrane where it constitutes about 20% of the total lipid composition. It is essential for the optimal function of numerous enzymes that are involved in mitochondrial energy metabolism (Wikipedia). Cardiolipin biosynthesis occurs mainly in the mitochondria, but there also exists an alternative synthesis route for CDP-diacylglycerol that takes place in the endoplasmic reticulum. This second route may supplement this pathway. All membrane-localized enzymes are coloured dark green in the image. First, dihydroxyacetone phosphate (or glycerone phosphate) from glycolysis is used by the cytosolic enzyme glycerol-3-phosphate dehydrogenase [NAD(+)] to synthesize sn-glycerol 3-phosphate. Second, the mitochondrial outer membrane enzyme glycerol-3-phosphate acyltransferase esterifies an acyl-group to the sn-1 position of sn-glycerol 3-phosphate to form 1-acyl-sn-glycerol 3-phosphate (lysophosphatidic acid or LPA). Third, the enzyme 1-acyl-sn-glycerol-3-phosphate acyltransferase converts LPA into phosphatidic acid (PA or 1,2-diacyl-sn-glycerol 3-phosphate) by esterifying an acyl-group to the sn-2 position of the glycerol backbone. PA is then transferred to the inner mitochondrial membrane to continue cardiolipin synthesis. Fourth, magnesium-dependent phosphatidate cytidylyltransferase catalyzes the conversion of PA into CDP-diacylglycerol. Fifth, CDP-diacylglycerol--glycerol-3-phosphate 3-phosphatidyltransferase synthesizes phosphatidylglycerophosphate (PGP). Sixth, phosphatidylglycerophosphatase and protein-tyrosine phosphatase dephosphorylates PGP to form phosphatidylglycerol (PG). Last, cardiolipin synthase catalyzes the synthesis of cardiolipin by transferring a phosphatidyl group from a second CDP-diacylglycerol to PG. It requires a divalent metal cation cofactor.

## References
PMID 15057822, PMID 22673903, PMID 15489334, PMID 15632090